Phosphate and sulfur in an organism or community that the file does not name
Subsystem of SRR9220252.asm1 (Gibbons-Lab/2021_microbiome_course_data), a genome-scale metabolic model of an organism or community that the file does not name. It holds 3 reactions.
The model file names no subsystems; reactions are grouped by the subsystem or pathway that their identifiers have in BiGG, VMH, KEGG or MetaCyc, so a group may be only a fragment of its pathway.

reaction | equation | compartment | EC | gene rule | PMID
FMN dependent monooxygenase  hexanesulfonate | Flavin mononucleotide reduced C17H21N4O9P + Hexanesulfonate + O2 -> FMN C17H19N4O9P + H2O + H+ + Hexanal + Sulfite | cytosol | - | - | -
Sulfite reductase  NADPH2 | 3 H2O + Hydrogen sulfide + 3 NADP+ <-> 5 H+ + 3 NADPH + Sulfite | cytosol | 1.8.1.2 | - | -
FMN dependent monooxygenase  taurine | Flavin mononucleotide reduced C17H21N4O9P + O2 + Taurine -> Aminoacetaldehyde C2H5NO + FMN C17H19N4O9P + H2O + H+ + Sulfite | cytosol | - | - | -